Biosynthesis of cofactors - Capnocytophaga sp. oral taxon 902
KEGG pathway capo01240
Organism: Capnocytophaga sp. oral taxon 902 (Prokaryotes > Bacteria > Bacteroidota > Capnocytophaga)
Genes are placed on KEGG's reference pathway by orthology. The organism may not use every step.
Class: Pathway map

## Coenzyme A biosynthesis, pantothenate => CoA (module M00120, complete in this genome)
Step 1: Pantothenate => D-4'-Phosphopantothenate. ATP + Pantothenate <=> ADP + D-4'-Phosphopantothenate (R03018, EC 2.7.1.33). Catalysed by type III pantothenate kinase: HW278_04760.
Step 2: D-4'-Phosphopantothenate => (R)-4'-Phosphopantothenoyl-L-cysteine. CTP + D-4'-Phosphopantothenate + L-Cysteine <=> CMP + Diphosphate + (R)-4'-Phosphopantothenoyl-L-cysteine (R04231, EC 6.3.2.5). Catalysed by phosphopantothenoylcysteine decarboxylase / phosphopantothenate---cysteine ligase: coaBC (HW278_09645).
Step 3: (R)-4'-Phosphopantothenoyl-L-cysteine => Pantetheine 4'-phosphate. (R)-4'-Phosphopantothenoyl-L-cysteine <=> Pantetheine 4'-phosphate + CO2 (R03269, EC 4.1.1.36). Catalysed by phosphopantothenoylcysteine decarboxylase / phosphopantothenate---cysteine ligase: coaBC.
Step 4: Pantetheine 4'-phosphate => Dephospho-CoA. ATP + Pantetheine 4'-phosphate <=> Diphosphate + Dephospho-CoA (R03035, EC 2.7.7.3). Catalysed by pantetheine-phosphate adenylyltransferase: coaD (HW278_08970).
Step 5: Dephospho-CoA => CoA. ATP + Dephospho-CoA <=> ADP + CoA (R00130, EC 2.7.1.24). Catalysed by dephospho-CoA kinase: HW278_09265.

## Biotin biosynthesis, pimeloyl-ACP/CoA => biotin (module M00123, complete in this genome)
Step 1: Pimeloyl-[acyl-carrier protein] => 8-Amino-7-oxononanoate. Pimeloyl-[acyl-carrier protein] + L-Alanine <=> 8-Amino-7-oxononanoate + Acyl-carrier protein + CO2 (R10124, EC 2.3.1.47). Catalysed by 8-amino-7-oxononanoate synthase: HW278_09580.
Step 2: New starting compound: Pimeloyl-CoA => 8-Amino-7-oxononanoate. Pimeloyl-CoA + L-Alanine <=> 8-Amino-7-oxononanoate + CoA + CO2 (R03210, EC 2.3.1.47). Catalysed by 8-amino-7-oxononanoate synthase: HW278_09580.
Step 3: 8-Amino-7-oxononanoate => 7,8-Diaminononanoate. S-Adenosyl-L-methionine + 8-Amino-7-oxononanoate <=> S-Adenosyl-4-methylthio-2-oxobutanoate + 7,8-Diaminononanoate (R03231, EC 2.6.1.62). Catalysed by adenosylmethionine---8-amino-7-oxononanoate aminotransferase: bioA (HW278_00965).
Step 4: 7,8-Diaminononanoate => Dethiobiotin. ATP + 7,8-Diaminononanoate + CO2 <=> ADP + Orthophosphate + Dethiobiotin (R03182, EC 6.3.3.3). Catalysed by dethiobiotin synthetase: bioD (HW278_10735).
Step 5: Dethiobiotin => Biotin. Dethiobiotin + Sulfur donor + 2 S-Adenosyl-L-methionine + 2 e- + 2 H+ <=> Biotin + 2 L-Methionine + 2 5'-Deoxyadenosine (R01078, EC 2.8.1.6). Catalysed by biotin synthase: bioB (HW278_09180).

## C1-unit interconversion, prokaryotes (module M00140, complete in this genome)
Step 1: Tetrahydrofolate => 5,10-Methylenetetrahydrofolate. 5,10-Methylenetetrahydrofolate + Glycine + H2O <=> Tetrahydrofolate + L-Serine (R00945, EC 2.1.2.1). Catalysed by glycine hydroxymethyltransferase: HW278_10315.
Step 2: 5,10-Methylenetetrahydrofolate <=> 5,10-Methenyltetrahydrofolate. 5,10-Methylenetetrahydrofolate + NADP+ <=> 5,10-Methenyltetrahydrofolate + NADPH (R01220, EC 1.5.1.5). Catalysed by methylenetetrahydrofolate dehydrogenase (NADP+) / methenyltetrahydrofolate cyclohydrolase: folD (HW278_00425).
Step 3: 5,10-Methenyltetrahydrofolate <=> 10-Formyltetrahydrofolate. 5,10-Methenyltetrahydrofolate + H2O <=> 10-Formyltetrahydrofolate + H+ (R01655, EC 3.5.4.9). Catalysed by methylenetetrahydrofolate dehydrogenase (NADP+) / methenyltetrahydrofolate cyclohydrolase: folD.
Step 4: 10-Formyltetrahydrofolate => Tetrahydrofolate. Tetrahydrofolate + Formate + ATP <=> ADP + Orthophosphate + 10-Formyltetrahydrofolate (R00943, EC 6.3.4.3). Catalysed by formate--tetrahydrofolate ligase: HW278_03545.

## Lipoic acid biosynthesis, plants and bacteria, octanoyl-ACP => dihydrolipoyl-E2/H (module M00881, complete in this genome)
Step 1: Octanoyl-[acp] => [Lipoyl-carrier protein E2]-N6-octanoyl-L-lysine. Octanoyl-[acp] + Lipoyl-carrier protein E2 <=> [Lipoyl-carrier protein E2]-N6-octanoyl-L-lysine + Acyl-carrier protein (R12427, EC 2.3.1.181). Catalysed by lipoyl(octanoyl) transferase: lipB (HW278_10795).
Step 2: [Lipoyl-carrier protein E2]-N6-octanoyl-L-lysine => Enzyme N6-(dihydrolipoyl)lysine. [Lipoyl-carrier protein E2]-N6-octanoyl-L-lysine + [Fe-S] cluster scaffold protein carrying a [4Fe-4S]2+ cluster + 2 S-Adenosyl-L-methionine + 2 Reduced [2Fe-2S] ferredoxin + 8 H+ <=> Enzyme N6-(dihydrolipoyl)lysine + [Fe-S] cluster scaffold protein + 2 Hydrogen sulfide + 4 Fe2+ + 2 L-Methionine + 2 5'-Deoxyadenosine + 2 Oxidized [2Fe-2S] ferredoxin (R12423, EC 2.8.1.8). Catalysed by lipoyl synthase: lipA (HW278_00460).
Step 3: From the substrate of step 1: Octanoyl-[acp] => [Glycine cleavage system H]-N6-octanoyl-L-lysine. Octanoyl-[acp] + Glycine cleavage system H <=> [Glycine cleavage system H]-N6-octanoyl-L-lysine + Acyl-carrier protein (R12428, EC 2.3.1.181). Catalysed by lipoyl(octanoyl) transferase: lipB.
Step 4: [Glycine cleavage system H]-N6-octanoyl-L-lysine => Dihydrolipoylprotein. [Glycine cleavage system H]-N6-octanoyl-L-lysine + [Fe-S] cluster scaffold protein carrying a [4Fe-4S]2+ cluster + 2 S-Adenosyl-L-methionine + 2 Reduced [2Fe-2S] ferredoxin + 8 H+ <=> Dihydrolipoylprotein + [Fe-S] cluster scaffold protein + 2 Hydrogen sulfide + 4 Fe2+ + 2 L-Methionine + 2 5'-Deoxyadenosine + 2 Oxidized [2Fe-2S] ferredoxin (R12424, EC 2.8.1.8). Catalysed by lipoyl synthase: lipA.

## Heme biosynthesis, plants and bacteria, glutamate => heme (module M00121, partly present)
Step 1: L-Glutamate => L-Glutamyl-tRNA(Glu). tRNA(Glu) + L-Glutamate + ATP <=> L-Glutamyl-tRNA(Glu) + Diphosphate + AMP (R05578, EC 6.1.1.17). Catalysed by glutamyl-tRNA synthetase: HW278_11380.
Step 2: L-Glutamyl-tRNA(Glu) => (S)-4-Amino-5-oxopentanoate. L-Glutamyl-tRNA(Glu) + NADPH + H+ <=> (S)-4-Amino-5-oxopentanoate + tRNA(Glu) + NADP+ (R04109, EC 1.2.1.70). Catalysed by glutamyl-tRNA reductase: hemA (HW278_09430).
Step 3: (S)-4-Amino-5-oxopentanoate => 5-Aminolevulinate. Reaction R02272. No gene is listed for this step.
Step 4: 5-Aminolevulinate => Porphobilinogen. 2 5-Aminolevulinate <=> Porphobilinogen + 2 H2O (R00036, EC 4.2.1.24). Catalysed by porphobilinogen synthase: hemB (HW278_08340).
Step 5: Porphobilinogen => Hydroxymethylbilane. 4 Porphobilinogen + H2O <=> Hydroxymethylbilane + 4 Ammonia (R00084, EC 2.5.1.61). Catalysed by hydroxymethylbilane synthase: hemC (HW278_09420).
Step 6: Hydroxymethylbilane => Uroporphyrinogen III. Hydroxymethylbilane <=> Uroporphyrinogen III + H2O (R03165, EC 4.2.1.75). Catalysed by uroporphyrinogen-III synthase: HW278_04385, HW278_09525.
Step 7: Uroporphyrinogen III => Coproporphyrinogen III. Uroporphyrinogen III <=> Coproporphyrinogen III + 4 CO2 (R03197, EC 4.1.1.37). Catalysed by uroporphyrinogen decarboxylase: hemE (HW278_01610).
Step 8: Coproporphyrinogen III => Protoporphyrinogen IX. Coproporphyrinogen III + 2 S-Adenosyl-L-methionine <=> Protoporphyrinogen IX + 2 CO2 + 2 L-Methionine + 2 5'-Deoxyadenosine (R06895, EC 1.3.98.3). Catalysed by oxygen-independent coproporphyrinogen III oxidase: hemN (HW278_11745).
Step 9: Protoporphyrinogen IX => Protoporphyrin. Protoporphyrinogen IX + 3 Acceptor <=> Protoporphyrin + 3 Reduced acceptor (R12605, EC 1.3.99.-). Catalysed by protoporphyrinogen IX oxidase: HW278_08680.
Step 10: Protoporphyrin => Heme. Protoporphyrin + Fe2+ <=> Heme + 2 H+ (R00310, EC 4.98.1.1). Catalysed by protoporphyrin/coproporphyrin ferrochelatase: hemH (HW278_08685).

## Pimeloyl-ACP biosynthesis, BioC-BioH pathway, malonyl-ACP => pimeloyl-ACP (module M00572, partly present)
Step 1: Malonyl-[acyl-carrier protein] => Malonyl-[acp] methyl ester. Reaction R09543. No gene is listed for this step.
Step 2: Malonyl-[acp] methyl ester => 3-Ketoglutaryl-[acp] methyl ester. Malonyl-[acp] methyl ester + Malonyl-[acyl-carrier protein] <=> 3-Ketoglutaryl-[acp] methyl ester + CO2 + Acyl-carrier protein (R10115, EC 2.3.1.179, 2.3.1.41). Catalysed by 3-oxoacyl-[acyl-carrier-protein] synthase I: HW278_04970, HW278_05000, HW278_06115; 3-oxoacyl-[acyl-carrier-protein] synthase II: fabF (HW278_08605).
Step 3: 3-Ketoglutaryl-[acp] methyl ester => 3-Hydroxyglutaryl-[acp] methyl ester. 3-Ketoglutaryl-[acp] methyl ester + NADPH + H+ <=> 3-Hydroxyglutaryl-[acp] methyl ester + NADP+ (R10116, EC 1.1.1.100). Catalysed by 3-oxoacyl-[acyl-carrier protein] reductase: fabG (HW278_06855), fabG (HW278_09660).
Step 4: 3-Hydroxyglutaryl-[acp] methyl ester => Enoylglutaryl-[acp] methyl ester. 3-Hydroxyglutaryl-[acp] methyl ester <=> Enoylglutaryl-[acp] methyl ester + H2O (R10117, EC 4.2.1.59). Catalysed by 3-hydroxyacyl-[acyl-carrier-protein] dehydratase: HW278_11175.
Step 5: Enoylglutaryl-[acp] methyl ester => Glutaryl-[acp] methyl ester. Enoylglutaryl-[acp] methyl ester + NADPH + H+ <=> Glutaryl-[acp] methyl ester + NADP+ (R10118, EC 1.3.1.10). Catalysed by enoyl-[acyl-carrier protein] reductase I: HW278_09615.
Step 6: Glutaryl-[acp] methyl ester => 3-Ketopimeloyl-[acp] methyl ester. Glutaryl-[acp] methyl ester + Malonyl-[acyl-carrier protein] <=> 3-Ketopimeloyl-[acp] methyl ester + CO2 + Acyl-carrier protein (R10119, EC 2.3.1.179, 2.3.1.41). Catalysed by 3-oxoacyl-[acyl-carrier-protein] synthase I: HW278_04970, HW278_05000, HW278_06115; 3-oxoacyl-[acyl-carrier-protein] synthase II: fabF.
Step 7: 3-Ketopimeloyl-[acp] methyl ester => 3-Hydroxypimeloyl-[acp] methyl ester. 3-Ketopimeloyl-[acp] methyl ester + NADPH + H+ <=> 3-Hydroxypimeloyl-[acp] methyl ester + NADP+ (R10120, EC 1.1.1.100). Catalysed by 3-oxoacyl-[acyl-carrier protein] reductase: fabG.
Step 8: 3-Hydroxypimeloyl-[acp] methyl ester => Enoylpimeloyl-[acp] methyl ester. 3-Hydroxypimeloyl-[acp] methyl ester <=> Enoylpimeloyl-[acp] methyl ester + H2O (R10121, EC 4.2.1.59). Catalysed by 3-hydroxyacyl-[acyl-carrier-protein] dehydratase: HW278_11175.
Step 9: Enoylpimeloyl-[acp] methyl ester => Pimeloyl-[acyl-carrier protein] methyl ester. Enoylpimeloyl-[acp] methyl ester + NADPH + H+ <=> Pimeloyl-[acyl-carrier protein] methyl ester + NADP+ (R10122, EC 1.3.1.10). Catalysed by enoyl-[acyl-carrier protein] reductase I: HW278_09615.
Step 10: Pimeloyl-[acyl-carrier protein] methyl ester => Pimeloyl-[acyl-carrier protein]. Reaction R09725. No gene is listed for this step.

## Menaquinone biosynthesis, chorismate (+ polyprenyl-PP) => menaquinol (module M00116, partly present)
Step 1: Chorismate <=> Isochorismate. Reaction R01717. No gene is listed for this step.
Step 2: Isochorismate => 2-Succinyl-5-enolpyruvyl-6-hydroxy-3-cyclohexene-1-carboxylate. Isochorismate + 2-Oxoglutarate <=> 2-Succinyl-5-enolpyruvyl-6-hydroxy-3-cyclohexene-1-carboxylate + CO2 (R08165, EC 2.2.1.9). Catalysed by 2-succinyl-5-enolpyruvyl-6-hydroxy-3-cyclohexene-1-carboxylate synthase: menD (HW278_11325).
Step 3: 2-Succinyl-5-enolpyruvyl-6-hydroxy-3-cyclohexene-1-carboxylate => (1R,6R)-6-Hydroxy-2-succinylcyclohexa-2,4-diene-1-carboxylate. Reaction R08166. No gene is listed for this step.
Step 4: (1R,6R)-6-Hydroxy-2-succinylcyclohexa-2,4-diene-1-carboxylate => 2-Succinylbenzoate. 2-Succinylbenzoate + H2O <=> (1R,6R)-6-Hydroxy-2-succinylcyclohexa-2,4-diene-1-carboxylate (R04031, EC 4.2.1.113). Catalysed by o-succinylbenzoate synthase: HW278_10245.
Step 5: 2-Succinylbenzoate => 2-Succinylbenzoyl-CoA. ATP + 2-Succinylbenzoate + CoA <=> AMP + Diphosphate + 2-Succinylbenzoyl-CoA (R04030, EC 6.2.1.26). Catalysed by o-succinylbenzoate---CoA ligase: HW278_10375.
Step 6: 2-Succinylbenzoyl-CoA => 1,4-Dihydroxy-2-naphthoyl-CoA. 2-Succinylbenzoyl-CoA <=> 1,4-Dihydroxy-2-naphthoyl-CoA + H2O (R07263, EC 4.1.3.36). Catalysed by naphthoate synthase: HW278_03840.
Step 7: 1,4-Dihydroxy-2-naphthoyl-CoA => 1,4-Dihydroxy-2-naphthoate. 1,4-Dihydroxy-2-naphthoyl-CoA + H2O <=> 1,4-Dihydroxy-2-naphthoate + CoA (R07262, EC 3.1.2.28). Catalysed by 1,4-dihydroxy-2-naphthoyl-CoA hydrolase: HW278_11505.
Step 8: 1,4-Dihydroxy-2-naphthoate + all-trans-Polyprenyl diphosphate => Demethylmenaquinol. all-trans-Polyprenyl diphosphate + 1,4-Dihydroxy-2-naphthoate <=> Demethylmenaquinol + Diphosphate + CO2 (R10757, EC 2.5.1.74). Catalysed by 1,4-dihydroxy-2-naphthoate polyprenyltransferase: menA (HW278_03800).
Step 9: Demethylmenaquinol => Menaquinol. Demethylmenaquinol + S-Adenosyl-L-methionine <=> Menaquinol + S-Adenosyl-L-homocysteine (R09736, EC 2.1.1.163). Catalysed by demethylmenaquinone methyltransferase / 2-methoxy-6-polyprenyl-1,4-benzoquinol methylase: ubiE (HW278_11075).

## Riboflavin biosynthesis, plants and bacteria, GTP => riboflavin/FMN/FAD (module M00125, partly present)
Step 1: GTP => 2,5-Diamino-6-(5-phospho-D-ribosylamino)pyrimidin-4(3H)-one. GTP + 4 H2O <=> Formate + 2,5-Diamino-6-(5-phospho-D-ribosylamino)pyrimidin-4(3H)-one + 2 Orthophosphate (R00425, EC 3.5.4.25). Catalysed by 3,4-dihydroxy 2-butanone 4-phosphate synthase / GTP cyclohydrolase II: ribB (HW278_00110).
Step 2: 2,5-Diamino-6-(5-phospho-D-ribosylamino)pyrimidin-4(3H)-one => 5-Amino-6-(5'-phosphoribosylamino)uracil. Reaction R03459. No gene is listed for this step.
Step 3: 5-Amino-6-(5'-phosphoribosylamino)uracil => 5-Amino-6-(5'-phospho-D-ribitylamino)uracil. Reaction R03458. No gene is listed for this step.
Step 4: 5-Amino-6-(5'-phospho-D-ribitylamino)uracil => 5-Amino-6-(1-D-ribitylamino)uracil. Reaction R07280. No gene is listed for this step.
Step 5: New starting compound: D-Ribulose 5-phosphate => L-3,4-Dihydroxybutan-2-one 4-phosphate. D-Ribulose 5-phosphate <=> L-3,4-Dihydroxybutan-2-one 4-phosphate + Formate (R07281, EC 4.1.99.12). Catalysed by 3,4-dihydroxy 2-butanone 4-phosphate synthase / GTP cyclohydrolase II: ribB.
Step 6: 5-Amino-6-(1-D-ribitylamino)uracil + L-3,4-Dihydroxybutan-2-one 4-phosphate => 6,7-Dimethyl-8-(D-ribityl)lumazine. 5-Amino-6-(1-D-ribitylamino)uracil + L-3,4-Dihydroxybutan-2-one 4-phosphate <=> 6,7-Dimethyl-8-(D-ribityl)lumazine + 2 H2O + Orthophosphate (R04457, EC 2.5.1.78). Catalysed by 6,7-dimethyl-8-ribityllumazine synthase: HW278_02920.
Step 7: 6,7-Dimethyl-8-(D-ribityl)lumazine => Riboflavin. 2 6,7-Dimethyl-8-(D-ribityl)lumazine <=> Riboflavin + 5-Amino-6-(1-D-ribitylamino)uracil (R00066, EC 2.5.1.9). Catalysed by riboflavin synthase: HW278_03260.
Step 8: Riboflavin => FMN. ATP + Riboflavin <=> ADP + FMN (R00549, EC 2.7.1.26). Catalysed by riboflavin kinase / FMN adenylyltransferase: HW278_08990.
Step 9: FMN => FAD. ATP + FMN <=> Diphosphate + FAD (R00161, EC 2.7.7.2). Catalysed by riboflavin kinase / FMN adenylyltransferase: HW278_08990.

## Tetrahydrofolate biosynthesis, mediated by ribA and trpF, GTP => THF (module M00840, partly present)
Step 1: GTP => 2,5-Diamino-6-(5-phospho-D-ribosylamino)pyrimidin-4(3H)-one. Reaction R00425 (ribB), as in step 1 of module M00125.
Step 2: 2,5-Diamino-6-(5-phospho-D-ribosylamino)pyrimidin-4(3H)-one => Dihydroneopterin phosphate. Reaction R11072. No gene is listed for this step.
Step 3: Dihydroneopterin phosphate => 7,8-Dihydroneopterin. Reaction R04621. No gene is listed for this step.
Step 4: 7,8-Dihydroneopterin => 6-(Hydroxymethyl)-7,8-dihydropterin. 7,8-Dihydroneopterin <=> Glycolaldehyde + 6-(Hydroxymethyl)-7,8-dihydropterin (R03504, EC 4.1.2.25). Catalysed by 7,8-dihydroneopterin aldolase/epimerase/oxygenase: folB (HW278_07040).
Step 5: 6-(Hydroxymethyl)-7,8-dihydropterin => 6-Hydroxymethyl-7,8-dihydropterin diphosphate. Reaction R03503. No gene is listed for this step.
Step 6: From the product of step 4: 6-(Hydroxymethyl)-7,8-dihydropterin => Dihydropteroate. Reaction R03066. No gene is listed for this step.
Step 7: From the product of step 5: 6-Hydroxymethyl-7,8-dihydropterin diphosphate => Dihydropteroate. Reaction R03067. No gene is listed for this step.
Step 8: Dihydropteroate => Dihydrofolate. ATP + Dihydropteroate + L-Glutamate <=> ADP + Orthophosphate + Dihydrofolate (R02237, EC 6.3.2.12, 6.3.2.17). Catalysed by dihydrofolate synthase / folylpolyglutamate synthase: HW278_11620.
Step 9: Dihydrofolate <=> Tetrahydrofolate. Tetrahydrofolate + NAD+ <=> Dihydrofolate + NADH + H+ (R00936, EC 1.5.1.3). Catalysed by dihydrofolate reductase: HW278_03770. Alternatively: Tetrahydrofolate + NADP+ <=> Dihydrofolate + NADPH + H+ (R00939, EC 1.5.1.3). Catalysed by dihydrofolate reductase: HW278_03770.

## Pantothenate biosynthesis, valine/L-aspartate => pantothenate (module M00119, partly present)
Step 1: L-Valine <=> 3-Methyl-2-oxobutanoic acid. L-Valine + 2-Oxoglutarate <=> 3-Methyl-2-oxobutanoic acid + L-Glutamate (R01214, EC 2.6.1.42). Catalysed by branched-chain amino acid aminotransferase: HW278_04260, HW278_10235.
Step 2: 3-Methyl-2-oxobutanoic acid => 2-Dehydropantoate. 5,10-Methylenetetrahydrofolate + 3-Methyl-2-oxobutanoic acid + H2O <=> Tetrahydrofolate + 2-Dehydropantoate (R01226, EC 2.1.2.11). Catalysed by 3-methyl-2-oxobutanoate hydroxymethyltransferase: panB (HW278_09840).
Step 3: 2-Dehydropantoate => (R)-Pantoate. Reaction R02472. No gene is listed for this step.
Step 4: New starting compound: L-Aspartate => beta-Alanine. L-Aspartate <=> beta-Alanine + CO2 (R00489, EC 4.1.1.11). Catalysed by aspartate 1-decarboxylase: HW278_01635.
Step 5: (R)-Pantoate + beta-Alanine => Pantothenate. ATP + (R)-Pantoate + beta-Alanine <=> AMP + Diphosphate + Pantothenate (R02473, EC 6.3.2.1). Catalysed by pantoate--beta-alanine ligase: HW278_09680.

## Adenine ribonucleotide biosynthesis, IMP => ADP,ATP (module M00049, partly present)
Step 1: IMP => N6-(1,2-Dicarboxyethyl)-AMP. GTP + IMP + L-Aspartate <=> GDP + Orthophosphate + N6-(1,2-Dicarboxyethyl)-AMP (R01135, EC 6.3.4.4). Catalysed by adenylosuccinate synthase: HW278_02520.
Step 2: N6-(1,2-Dicarboxyethyl)-AMP => AMP. N6-(1,2-Dicarboxyethyl)-AMP <=> Fumarate + AMP (R01083, EC 4.3.2.2). Catalysed by adenylosuccinate lyase: purB (HW278_07945).
Step 3: AMP => ADP. ATP + AMP <=> 2 ADP (R00127, EC 2.7.4.3). Catalysed by adenylate kinase: HW278_03785.
Step 4: ADP => ATP. Reaction R00331. No gene is listed for this step.

## Further reactions
- Hydrogenobyrinate a,c diamide => Cob(II)yrinate a,c diamide. Hydrogenobyrinate a,c diamide + Cobalt ion + ATP + H2O <=> Cob(II)yrinate a,c diamide + Orthophosphate + ADP + H+ (R05227, EC 6.6.1.2). Catalysed by cobaltochelatase CobN: HW278_04920.
- Thiamin monophosphate => Thiamin diphosphate. ATP + Thiamin monophosphate <=> ADP + Thiamin diphosphate (R00617, EC 2.7.4.16). Catalysed by thiamine-monophosphate kinase: thiL (HW278_03280).
- 2-Methoxy-6-all-trans-polyprenyl-1,4-benzoquinol => 5-Methoxy-2-methyl-3-(all-trans-polyprenyl)benzene-1,4-diol. S-Adenosyl-L-methionine + 2-Methoxy-6-all-trans-polyprenyl-1,4-benzoquinol <=> S-Adenosyl-L-homocysteine + 5-Methoxy-2-methyl-3-(all-trans-polyprenyl)benzene-1,4-diol (R09737, EC 2.1.1.201). Catalysed by demethylmenaquinone methyltransferase / 2-methoxy-6-polyprenyl-1,4-benzoquinol methylase: ubiE.
- Coproporphyrin III => Fe-coproporphyrin III. Fe-coproporphyrin III + 2 H+ <=> Coproporphyrin III + Fe2+ (R11329, EC 4.99.1.9). Catalysed by protoporphyrin/coproporphyrin ferrochelatase: hemH.
- Nicotinate D-ribonucleotide => Deamino-NAD+. ATP + Nicotinate D-ribonucleotide <=> Diphosphate + Deamino-NAD+ (R03005, EC 2.7.7.18). Catalysed by nicotinate-nucleotide adenylyltransferase: HW278_01015.
- Deamino-NAD+ => NAD+. ATP + Deamino-NAD+ + Ammonia <=> AMP + Diphosphate + NAD+ (R00189, EC 6.3.1.5). Catalysed by NAD+ synthase: nadE (HW278_06195).
- Glycine => Iminoglycine. Glycine + Oxygen <=> Iminoglycine + Hydrogen peroxide (R07463, EC 1.4.3.19). Catalysed by glycine oxidase: HW278_06205.
- D-Fructose 6-phosphate => D-Mannose 6-phosphate. D-Mannose 6-phosphate <=> D-Fructose 6-phosphate (R00772, EC 5.3.1.8). Catalysed by mannose-6-phosphate isomerase: HW278_03585.
- UDP-glucose => UDP-glucuronate. UDP-glucose + H2O + 2 NAD+ <=> UDP-glucuronate + 2 NADH + 2 H+ (R00286, EC 1.1.1.22). Catalysed by UDPglucose 6-dehydrogenase: HW278_05150.
- 2-Oxo-3-hydroxy-4-phosphobutanoate <=> O-Phospho-4-hydroxy-L-threonine. O-Phospho-4-hydroxy-L-threonine + 2-Oxoglutarate <=> 2-Oxo-3-hydroxy-4-phosphobutanoate + L-Glutamate (R05085, EC 2.6.1.52). Catalysed by phosphoserine aminotransferase: serC (HW278_11720).
- 3-Amino-2-oxopropyl phosphate => Pyridoxine phosphate. 3-Amino-2-oxopropyl phosphate + 1-Deoxy-D-xylulose 5-phosphate <=> Pyridoxine phosphate + Orthophosphate + 2 H2O (R05838, EC 2.6.99.2). Catalysed by pyridoxine 5-phosphate synthase: HW278_07085.
- Pyridoxine phosphate => Pyridoxal phosphate. Pyridoxine phosphate + Oxygen <=> Hydrogen peroxide + Pyridoxal phosphate (R00278, EC 1.4.3.5). Catalysed by pyridoxamine 5'-phosphate oxidase: pdxH (HW278_03370).
- Thiamin monophosphate => Thiamine. Thiamin monophosphate + H2O <=> Thiamine + Orthophosphate (R02135, EC 3.1.3.1). Catalysed by alkaline phosphatase: HW278_03285.
- L-Glutamine => Carbamoyl phosphate. 2 ATP + L-Glutamine + HCO3- + H2O <=> 2 ADP + Orthophosphate + L-Glutamate + Carbamoyl phosphate (R00575, EC 6.3.5.5). Catalysed by carbamoyl-phosphate synthase large subunit: carB (HW278_11955); carbamoyl-phosphate synthase small subunit: carA (HW278_02660).
- Carbamoyl phosphate => N-Carbamoyl-L-aspartate. Carbamoyl phosphate + L-Aspartate <=> Orthophosphate + N-Carbamoyl-L-aspartate (R01397, EC 2.1.3.2). Catalysed by aspartate carbamoyltransferase catalytic subunit: HW278_03130.
- N-Carbamoyl-L-aspartate => (S)-Dihydroorotate. (S)-Dihydroorotate + H2O <=> N-Carbamoyl-L-aspartate (R01993, EC 3.5.2.3). Catalysed by dihydroorotase: HW278_01570, HW278_04370.
- (S)-Dihydroorotate => Orotate. (S)-Dihydroorotate + Quinone <=> Orotate + Hydroquinone (R01868, EC 1.3.5.2). Catalysed by dihydroorotate dehydrogenase: HW278_01000.
- Orotate + 5-Phospho-alpha-D-ribose 1-diphosphate => Orotidine 5'-phosphate. Orotidine 5'-phosphate + Diphosphate <=> Orotate + 5-Phospho-alpha-D-ribose 1-diphosphate (R01870, EC 2.4.2.10). Catalysed by orotate phosphoribosyltransferase: HW278_10545.
- 8-Amino-7-(carboxyamino)nonanoate => Dethiobiotin. 8-Amino-7-(carboxyamino)nonanoate + ATP <=> Dethiobiotin + ADP + Orthophosphate (R12934, EC 6.3.3.3). Catalysed by dethiobiotin synthetase: bioD.
- UTP => CTP. ATP + UTP + Ammonia <=> ADP + Orthophosphate + CTP (R00571, EC 6.3.4.2). Catalysed by CTP synthase: HW278_01880.
- UTP => CTP. ATP + UTP + L-Glutamine + H2O <=> ADP + Orthophosphate + CTP + L-Glutamate (R00573, EC 6.3.4.2). Catalysed by CTP synthase: HW278_01880.
- 7,8-Dihydroneopterin 3'-triphosphate => 7,8-Dihydroneopterin. 7,8-Dihydroneopterin 3'-triphosphate + 3 H2O <=> 7,8-Dihydroneopterin + 3 Orthophosphate (R04620, EC 3.1.3.1). Catalysed by alkaline phosphatase: HW278_03285.
- GTP => 7,8-Dihydroneopterin 3'-triphosphate. GTP + H2O <=> 7,8-Dihydroneopterin 3'-triphosphate + Formate (R00424, EC 3.5.4.16). Catalysed by GTP cyclohydrolase IA: folE (HW278_01385).
- 7,8-Dihydroneopterin 3'-triphosphate => 6-Pyruvoyltetrahydropterin. 7,8-Dihydroneopterin 3'-triphosphate <=> 6-Pyruvoyltetrahydropterin + Triphosphate (R04286, EC 4.2.3.12). Catalysed by 6-pyruvoyltetrahydropterin/6-carboxytetrahydropterin synthase: HW278_04335.
- NAD+ => NADP+. ATP + NAD+ <=> ADP + NADP+ (R00104, EC 2.7.1.23). Catalysed by NAD+ kinase: HW278_04730.
- Dihydrofolate <=> Folate. Dihydrofolate + NAD+ <=> Folate + NADH + H+ (R02235, EC 1.5.1.3). Catalysed by dihydrofolate reductase: HW278_03770.
- Folate => Tetrahydrofolate. Tetrahydrofolate + 2 NAD+ <=> Folate + 2 NADH + 2 H+ (R00937, EC 1.5.1.3). Catalysed by dihydrofolate reductase: HW278_03770.
- Tetrahydrofolate <=> THF-L-glutamate. ATP + Tetrahydrofolate + L-Glutamate <=> ADP + Orthophosphate + THF-L-glutamate (R00942, EC 6.3.2.17). Catalysed by dihydrofolate synthase / folylpolyglutamate synthase: HW278_11620.
- Folate => Tetrahydrofolate. Tetrahydrofolate + 2 NADP+ <=> Folate + 2 NADPH + 2 H+ (R00940, EC 1.5.1.3). Catalysed by dihydrofolate reductase: HW278_03770.
- Dihydrofolate <=> Folate. Dihydrofolate + NADP+ <=> Folate + NADPH + H+ (R02236, EC 1.5.1.3). Catalysed by dihydrofolate reductase: HW278_03770.
- Enzyme N6-(dihydrolipoyl)lysine <=> Enzyme N6-(lipoyl)lysine. Enzyme N6-(dihydrolipoyl)lysine + NAD+ <=> Enzyme N6-(lipoyl)lysine + NADH + H+ (R07618, EC 1.8.1.4). Catalysed by dihydrolipoyl dehydrogenase: lpdA (HW278_00945), lpdA (HW278_01065).
- L-Methionine => S-Adenosyl-L-methionine. Orthophosphate + Diphosphate + S-Adenosyl-L-methionine <=> ATP + L-Methionine + H2O (R00177, EC 2.5.1.6). Catalysed by S-adenosylmethionine synthetase: HW278_02645.
- Nicotinamide => Nicotinate. Nicotinamide + H2O <=> Nicotinate + Ammonia (R01268, EC 3.5.1.19). Catalysed by nicotinamidase/pyrazinamidase: pncA (HW278_11260).
- Nicotinate => Nicotinate D-ribonucleotide. Nicotinate D-ribonucleotide + Diphosphate + ADP + Orthophosphate <=> Nicotinate + 5-Phospho-alpha-D-ribose 1-diphosphate + ATP + H2O + H+ (R01724, EC 6.3.4.21). Catalysed by nicotinate phosphoribosyltransferase: pncB (HW278_03000).
- L-Cysteine => [Enzyme]-S-sulfanylcysteine. [Enzyme]-cysteine + L-Cysteine <=> [Enzyme]-S-sulfanylcysteine + L-Alanine (R07460, EC 2.8.1.7). Catalysed by cysteine desulfurase: HW278_02125.
- 7,8-Dihydrobiopterin => Tetrahydrobiopterin. Tetrahydrobiopterin + NADP+ <=> 7,8-Dihydrobiopterin + NADPH + H+ (R11765, EC 1.5.1.3). Catalysed by dihydrofolate reductase: HW278_03770.
- THF-polyglutamate <=> THF-polyglutamate. ATP + THF-polyglutamate(n) + L-Glutamate <=> ADP + Orthophosphate + THF-polyglutamate(n+1) (R04241, EC 6.3.2.17). Catalysed by dihydrofolate synthase / folylpolyglutamate synthase: HW278_11620.

## Modules complete in this genome
- C1-unit interconversion, prokaryotes (M00140)
- Coenzyme A biosynthesis, pantothenate => CoA (M00120)
- Biotin biosynthesis, pimeloyl-ACP/CoA => biotin (M00123)
- Lipoic acid biosynthesis, plants and bacteria, octanoyl-ACP => dihydrolipoyl-E2/H (M00881)
